Isoquinoline alkaloid biosynthesis in Thermodesulfobacterium sp. (strain OPB45)
Subsystem of Path2Models BMID000000141016, a genome-scale metabolic model of Thermodesulfobacterium sp. (strain OPB45). It holds 2 reactions and 3 genes.
The model assigns no subsystems; reactions are grouped by the KEGG pathway of their KEGG reaction, so a group may be only a fragment of its pathway. Arrows are two-way because the pipeline did not curate directions.

1. L-tyrosine:2-oxoglutarate aminotransferase (MNXR32524_i), EC 2.6.1.1, 2.6.1.5, 2.6.1.57, 2.6.1.9
   2-oxoglutarate + L-tyrosine zwitterion <=> 3-(4-hydroxyphenyl)pyruvate + L-glutamate  (intracellular)
   Genes: TOPB45_0681 or TOPB45_1216 or TOPB45_1156

2. L-Tyrosine:oxygen oxidoreductase (deaminating) (MNXR14134_i), EC 1.4.3.2
   H(+) + H2O + dioxygen + L-tyrosine zwitterion <=> H(+) + NH4(+) + 3-(4-hydroxyphenyl)pyruvate + hydrogen peroxide  (intracellular)
   Genes: TOPB45_0681 or TOPB45_1156 or TOPB45_1216